Cardiolipin Biosynthesis CL(a-13:0/i-24:0/18:2(9Z,11Z)/a-13:0)[rac] (SMP0491984)

Organism: Homo sapiens
Category: Metabolite Pathway / Metabolic

Reactions among these elements
1. Dihydroxyacetone phosphate + NADH => Glycerol 3-phosphate + NAD; catalyst: Glycerol-3-phosphate dehydrogenase [NAD(+)], cytoplasmic (GPD1)
2. Anteisotridecanoyl-CoA + Glycerol 3-phosphate => Coenzyme A + LysoPA(a-13:0/0:0); catalyst: Glycerol-3-phosphate acyltransferase (GPAM)
3. LysoPA(a-13:0/0:0) + Isotetracosanoyl-CoA => PA(a-13:0/i-24:0) + Coenzyme A; catalyst: 1-Acyl-sn-glycerol-3-phosphate acyltransferase epsilon (AGPAT5)
4. Cytidine triphosphate + PA(a-13:0/i-24:0) => Pyrophosphate + CDP-DG(a-13:0/i-24:0); catalyst: Phosphatidate cytidylyltransferase 2 (CDS2)
5. CDP-DG(a-13:0/i-24:0) + Glycerol 3-phosphate => PGP(a-13:0/i-24:0) + Cytidine monophosphate; catalyst: CDP-diacylglycerol--glycerol-3-phosphate 3-phosphatidyltransferase, mitochondrial (PGS1)

Proteins
Glycerol-3-phosphate dehydrogenase [NAD(+)], cytoplasmic (GPD1, P21695); 1-Acyl-sn-glycerol-3-phosphate acyltransferase epsilon (AGPAT5, Q9NUQ2); Phosphatidate cytidylyltransferase 2 (CDS2, O95674); CDP-diacylglycerol--glycerol-3-phosphate 3-phosphatidyltransferase, mitochondrial (PGS1, Q32NB8); Phosphatidylglycerophosphatase and protein-tyrosine phosphatase 1 (PTPMT1, Q8WUK0); Cardiolipin synthase (CRLS1, Q9UJA2); Glycerol-3-phosphate acyltransferase

Genes in the diagram
GPAM

Metabolites
Anteisotridecanoyl-CoA; CDP-DG(18:2(9Z,11Z)/a-13:0); CDP-DG(a-13:0/i-24:0); Coenzyme A; Cytidine monophosphate; Cytidine triphosphate; Dihydroxyacetone phosphate; Glycerol 3-phosphate; Hydrogen Ion; Isotetracosanoyl-CoA; LysoPA(a-13:0/0:0); NAD; NADH; PA(a-13:0/i-24:0); PG(16:0/16:0); PGP(a-13:0/i-24:0); Phosphate; Pyrophosphate; Water

Description
Cardiolipin (CL) is an important component of the inner mitochondrial membrane where it constitutes about 20% of the total lipid composition. It is essential for the optimal function of numerous enzymes that are involved in mitochondrial energy metabolism (Wikipedia). Cardiolipin biosynthesis occurs mainly in the mitochondria, but there also exists an alternative synthesis route for CDP-diacylglycerol that takes place in the endoplasmic reticulum. This second route may supplement this pathway. All membrane-localized enzymes are coloured dark green in the image. First, dihydroxyacetone phosphate (or glycerone phosphate) from glycolysis is used by the cytosolic enzyme glycerol-3-phosphate dehydrogenase [NAD(+)] to synthesize sn-glycerol 3-phosphate. Second, the mitochondrial outer membrane enzyme glycerol-3-phosphate acyltransferase esterifies an acyl-group to the sn-1 position of sn-glycerol 3-phosphate to form 1-acyl-sn-glycerol 3-phosphate (lysophosphatidic acid or LPA). Third, the enzyme 1-acyl-sn-glycerol-3-phosphate acyltransferase converts LPA into phosphatidic acid (PA or 1,2-diacyl-sn-glycerol 3-phosphate) by esterifying an acyl-group to the sn-2 position of the glycerol backbone. PA is then transferred to the inner mitochondrial membrane to continue cardiolipin synthesis. Fourth, magnesium-dependent phosphatidate cytidylyltransferase catalyzes the conversion of PA into CDP-diacylglycerol. Fifth, CDP-diacylglycerol--glycerol-3-phosphate 3-phosphatidyltransferase synthesizes phosphatidylglycerophosphate (PGP). Sixth, phosphatidylglycerophosphatase and protein-tyrosine phosphatase dephosphorylates PGP to form phosphatidylglycerol (PG). Last, cardiolipin synthase catalyzes the synthesis of cardiolipin by transferring a phosphatidyl group from a second CDP-diacylglycerol to PG. It requires a divalent metal cation cofactor.

References
PMID 16678169, PMID 21173190, PMID 22409430, PMID 18238778, PMID 24549054, PMID 7772607, PMID 14702039, PMID 17974005